# Cardiolipin Biosynthesis CL(13:0/i-13:0/i-17:0/i-24:0) (SMP0271726)

Organism: Mus musculus
Category: Metabolite Pathway / Metabolic

## Description
Cardiolipin (CL) is an important component of the inner mitochondrial membrane where it constitutes about 20% of the total lipid composition. It is essential for the optimal function of numerous enzymes that are involved in mitochondrial energy metabolism (Wikipedia). Cardiolipin biosynthesis occurs mainly in the mitochondria, but there also exists an alternative synthesis route for CDP-diacylglycerol that takes place in the endoplasmic reticulum. This second route may supplement this pathway. All membrane-localized enzymes are coloured dark green in the image. First, dihydroxyacetone phosphate (or glycerone phosphate) from glycolysis is used by the cytosolic enzyme glycerol-3-phosphate dehydrogenase [NAD(+)] to synthesize sn-glycerol 3-phosphate. Second, the mitochondrial outer membrane enzyme glycerol-3-phosphate acyltransferase esterifies an acyl-group to the sn-1 position of sn-glycerol 3-phosphate to form 1-acyl-sn-glycerol 3-phosphate (lysophosphatidic acid or LPA). Third, the enzyme 1-acyl-sn-glycerol-3-phosphate acyltransferase converts LPA into phosphatidic acid (PA or 1,2-diacyl-sn-glycerol 3-phosphate) by esterifying an acyl-group to the sn-2 position of the glycerol backbone. PA is then transferred to the inner mitochondrial membrane to continue cardiolipin synthesis. Fourth, magnesium-dependent phosphatidate cytidylyltransferase catalyzes the conversion of PA into CDP-diacylglycerol. Fifth, CDP-diacylglycerol--glycerol-3-phosphate 3-phosphatidyltransferase synthesizes phosphatidylglycerophosphate (PGP). Sixth, phosphatidylglycerophosphatase and protein-tyrosine phosphatase dephosphorylates PGP to form phosphatidylglycerol (PG). Last, cardiolipin synthase catalyzes the synthesis of cardiolipin by transferring a phosphatidyl group from a second CDP-diacylglycerol to PG. It requires a divalent metal cation cofactor.

## References
PMID 3027100, PMID 3755721, PMID 3015943, PMID 1721057, PMID 16682971, PMID 16141072